NP_bin_55_pep (JianfengLiu1/Biohydrogen_GEMs_iMeta), a genome-scale metabolic model of an organism or community that the file does not name: subsystems with one or two reactions
The model file names no subsystems; reactions are grouped by the subsystem or pathway that their identifiers have in BiGG, VMH, KEGG or MetaCyc, so a group may be only a fragment of its pathway.

Alternate Carbon
1. 1,3-propanediol dehydrogenase
   H+ + L-Lactaldehyde + Nicotinamide adenine dinucleotide phosphate - reduced ⇌ 1,3-Propanediol + Nicotinamide adenine dinucleotide phosphate  (cytosol)
   Genes: NP_bin_55_GM000239

Alternate Carbon and Nitrogen source, Dipeptide Metabolism
1. 1 Pyrroline 2 carboxylate cyclation
   5-Amino-2-oxopentanoate ⇌ 1-Pyrroline-2-carboxylate + H2O + H+  (cytosol)
   Genes: none (spontaneous)
2. Hydrolysis of glycylycine for uptake
   Glycylglycine + H2O → 2 Glycine  (cytosol)
   Genes: NP_bin_55_GM001314

Alternate Carbon and Nitrogen source, D Amino acids Metabolism
1. Delta1 piperideine 2 carboxylate reductase
   1-Pyrroline-2-carboxylate + 2 H+ + Nicotinamide adenine dinucleotide phosphate - reduced → Nicotinamide adenine dinucleotide phosphate + L-Proline  (cytosol)
2. D Amino acid dehydrogenase  orn D
   Flavin adenine dinucleotide oxidized + H2O + D-Ornithine → 5-Amino-2-oxopentanoate + Flavin adenine dinucleotide reduced + Ammonium  (cytosol)

Pantothenate and CoA biosynthesis
1. 2-dehydropantoate formaldehyde-lyase (3-methyl-2-oxobutanoate-forming), EC 2.1.2.11, 4.1.2.12
   2-Dehydropantoate ⇌ 3-Methyl-2-oxobutanoate + Formaldehyde  (cytosol)

Transport, ABC system
1. GABA transport via ABC system  periplasm
   4-Aminobutanoate [periplasm] + ATP [cytosol] + H2O [cytosol] → 4-Aminobutanoate [cytosol] + ADP [cytosol] + H+ [cytosol] + Phosphate [cytosol]
   Genes: NP_bin_55_GM000158

Cofactor and Prosthetic Group Biosynthesis, Thiamine Metabolism
1. 4 hydroxy benzyl alcohol dehydrogenase
   4-Hydroxy-benzyl alcohol + Nicotinamide adenine dinucleotide ⇌ 4-Hydroxybenzaldehyde + H+ + Nicotinamide adenine dinucleotide - reduced  (cytosol)

Energy Production and Conversion
1. Acetolactate synthase, EC 2.2.1.6
   H+ + Pyruvate + Thiamine diphosphate → CO2 + Hydroxy ethyl Thiamin diphosphate  (cytosol)
   Genes: NP_bin_55_GM000507 and NP_bin_55_GM000508

Fatty Acid Degradation
1. Acyl-CoA dehydrogenase (octanoyl-CoA), EC 1.3.99.3
   Nicotinamide adenine dinucleotide + Octanoyl-CoA (n-C8:0CoA) ⇌ H+ + Nicotinamide adenine dinucleotide - reduced + Trans-Oct-2-enoyl-CoA  (cytosol)

IMP Biosynthesis
1. Phosphoribosylaminoimidazole carboxylase, EC 4.1.1.21
   5-amino-1-(5-phospho-D-ribosyl)imidazole + CO2 ⇌ 5-amino-1-(5-phospho-D-ribosyl)imidazole-4-carboxylate + H+  (cytosol)
   Genes: NP_bin_55_GM000595

Carbohydrates and related molecules
1. Aldehyde dehydrogenase  aminoacetaldehyde  NAD
   Aminoacetaldehyde C2H5NO + H2O + Nicotinamide adenine dinucleotide → Glycine + 2 H+ + Nicotinamide adenine dinucleotide - reduced  (cytosol)
2. B phosphoglucomutase, EC 5.4.2.6
   Beta D glucose 6 phosphate ⇌ Beta D Glucose 1 phosphate  (cytosol)
   Genes: NP_bin_55_GM000247

Cofactor and Prosthetic Group Biosynthesis, Pantothenate and CoA Biosynthesis
1. ATP:pantetheine-4'-phosphate adenylyltransferase, EC 2.7.7.3
   ATP + H+ + Pantetheine 4'-phosphate → Dephospho-CoA + Diphosphate  (cytosol)
   Genes: NP_bin_55_GM000076

Nicotinate and nicotinamide metabolism
1. L-aspartate oxidase, EC 1.4.1.21
   L-Aspartate + Nicotinamide adenine dinucleotide → 2 H+ + Iminoaspartate + Nicotinamide adenine dinucleotide - reduced  (cytosol)
   Genes: NP_bin_55_GM001216

Alternate Carbon and Nitrogen source, Ectoine Metabolism
1. L aspartate semialdehyde dehydrogenase  NADP
   L-Aspartate 4-semialdehyde + H2O + Nicotinamide adenine dinucleotide phosphate → L-Aspartate + 2 H+ + Nicotinamide adenine dinucleotide phosphate - reduced  (cytosol)

Lysine degradation
1. BUTCT2
   Acetoacetate + Butanoyl-CoA → Acetoacetyl-CoA + Butyrate (n-C4:0)  (cytosol)

ROS Detoxification
1. Catalase, EC 1.11.1.21, 1.11.1.6
   2 Hydrogen peroxide → 2 H2O + O2  (cytosol)
   Genes: NP_bin_55_GM000332
2. Superoxide dismutase, EC 1.15.1.1
   2 H+ + 2 Superoxide anion → Hydrogen peroxide + O2  (cytosol)
   Genes: NP_bin_55_GM000593 or NP_bin_55_GM001020

Glycerolipid metabolism
1. Dihydroxyacetone kinase, EC 2.7.1.29
   ATP + Dihydroxyacetone → ADP + Dihydroxyacetone phosphate + H+  (cytosol)

Folate biosynthesis
1. Dihydroneopterin aldolase
   Dihydroneopterin → 2 Amino 4 hydroxy 6 hydroxymethyl 7 8 dihydropteridine + Glycolaldehyde  (cytosol)

Energy Metabolism
1. Menaquinone:FAD oxidoreductase
   Flavin adenine dinucleotide reduced + Menaquinone 8 → Flavin adenine dinucleotide oxidized + Menaquinol 8  (cytosol)
   Genes: NP_bin_55_GM000694 or NP_bin_55_GM000695

Transport, solvent extrusion
1. Formaldehyde extrusion pump
   Formaldehyde [cytosol] + H+ [periplasm] → Formaldehyde [extracellular space] + H+ [cytosol]
   Genes: NP_bin_55_GM000516
2. Indole transport out via proton antiport  cytosolexternal
   H+ [periplasm] + Indole [cytosol] → H+ [cytosol] + Indole [extracellular space]
   Genes: NP_bin_55_GM000518

Methane metabolism
1. Formate dehydrogenase, EC 1.2.1.2
   Formate + Nicotinamide adenine dinucleotide → CO2 + Nicotinamide adenine dinucleotide - reduced  (cytosol)

Phosphate and sulfur
1. FMN dependent monooxygenase  taurine
   Flavin mononucleotide reduced C17H21N4O9P + O2 + Taurine → Aminoacetaldehyde C2H5NO + FMN C17H19N4O9P + H2O + H+ + Sulfite  (cytosol)
2. Sulfite reductase  NADPH2, EC 1.8.1.2
   3 H2O + Hydrogen sulfide + 3 Nicotinamide adenine dinucleotide phosphate ⇌ 5 H+ + 3 Nicotinamide adenine dinucleotide phosphate - reduced + Sulfite  (cytosol)

Iron uptake and metabolism
1. Ferripyoverdine complex formation  P putida KT2440 specific
   Iron (Fe3+) + Pyoverdine P putida specific ⇌ Ferrypyoverdine P putida KT2440 specific  (extracellular space)
   Genes: none (spontaneous)

Membrane bioenergetics
1. FMN reductase  NADPH dependent
   FMN C17H19N4O9P + H+ + Nicotinamide adenine dinucleotide phosphate - reduced → Flavin mononucleotide reduced C17H21N4O9P + Nicotinamide adenine dinucleotide phosphate  (cytosol)
   Genes: NP_bin_55_GM000646

One carbon pool by folate
1. Glycine cleavage complex, EC 2.1.2.10
   S Aminomethyldihydrolipoylprotein CH6NS2X + 5,6,7,8-Tetrahydrofolate → Dihydrolipolprotein H2S2X + 5,10-Methylenetetrahydrofolate + Ammonium  (cytosol)
   Genes: NP_bin_55_GM000492
2. MRF
   Reduced ferredoxin + 3 H+ + 5,10-Methylenetetrahydrofolate → 5-Methyltetrahydrofolate + Oxidized ferredoxin  (cytosol)

Putative Transporters
1. 4-aminobutyrate/glutamate antiport
   4-Aminobutanoate [cytosol] + L-Glutamate [extracellular space] ⇌ 4-Aminobutanoate [extracellular space] + L-Glutamate [cytosol]

Glyoxylate Metabolism
1. Glycolate dehydrogenase (NAD), EC 1.1.1.26, 1.1.1.29, 1.1.1.79
   Glyoxylate + H+ + Nicotinamide adenine dinucleotide - reduced → Glycolate + Nicotinamide adenine dinucleotide  (cytosol)
   Genes: NP_bin_55_GM000406

Glyoxylate and dicarboxylate metabolism
1. Glycine oxidase, EC 1.4.3.19, 1.4.3.3
   Glycine + H2O + O2 → Glyoxylate + Hydrogen peroxide + Ammonium  (cytosol)
2. (3R)-3-Hydroxybutanoyl-CoA hydro-lyase, EC 4.2.1.55
   (R)-3-Hydroxybutyryl-CoA ⇌ Crotonoyl-CoA + H2O  (cytosol)
   Genes: NP_bin_55_GM000602

Riboflavin metabolism
1. GTP cyclohydrolase II
   GTP + 3 H2O → 2 5 Diamino 6 hydroxy 4 5 phosphoribosylamino pyrimidine + Formate + 2 H+ + Diphosphate  (cytosol)
   Genes: NP_bin_55_GM000504

Carbohydrate Metabolism
1. Aldose 1-epimerase, EC 5.1.3.3
   Alpha D-glucose ⇌ D-Glucose  (cytosol)
   Genes: NP_bin_55_GM001106

Hydrogen production
1. Bidirectional [NiFe] Hydrogenase, EC 1.12.1.3, 1.12.1.5
   H+ + Nicotinamide adenine dinucleotide phosphate - reduced ⇌ Hydrogen + Nicotinamide adenine dinucleotide phosphate  (cytosol)
   Genes: NP_bin_55_GM000416

Nitrite metabolism
1. Hydroxylamine reductase, EC 1.7.1.10, 1.7.99.1
   2 H+ + Hydroxylamine + Nicotinamide adenine dinucleotide - reduced ⇌ H2O + Nicotinamide adenine dinucleotide + Ammonium  (cytosol)
   Genes: NP_bin_55_GM001091

Citrate cycle (TCA cycle)
1. Isocitrate dehydrogenase (NAD), EC 1.1.1.286, 1.1.1.41
   Isocitrate + Nicotinamide adenine dinucleotide ⇌ 2-Oxoglutarate + CO2 + Nicotinamide adenine dinucleotide - reduced  (cytosol)
   Genes: NP_bin_55_GM000277

Fatty Acid Metabolism
1. Malonyl-CoA Decarboxylase cytoplasmic, EC 4.1.1.9
   H+ + Malonyl CoA → Acetyl-CoA + CO2  (cytosol)
   Genes: NP_bin_55_GM000257

Polyprenyl Metabolism
1. 2C-methyl-D-erythritol 2,4 cyclodiphosphate dehydratase
   2-C-methyl-D-erythritol 2,4-cyclodiphosphate + H+ → 1-hydroxy-2-methyl-2-(E)-butenyl 4-diphosphate + H2O  (cytosol)

Oxidoreduction of electron transfer metabolites
1. NADH dehydrogenase (ubiquinone-8 & 3.5 protons), EC 1.6.5.3
   4.5 H+ [cytosol] + Nicotinamide adenine dinucleotide - reduced [cytosol] + Ubiquinone-8 [cytosol] → 3.5 H+ [extracellular space] + Nicotinamide adenine dinucleotide [cytosol] + Ubiquinol-8 [cytosol]
   Genes: NP_bin_55_GM000963 and NP_bin_55_GM001182

Other
1. Ammomnium proton dissociation
   H+ + Ammonia ⇌ Ammonium  (cytosol)
   Genes: none (spontaneous)

Biomass and maintenance functions
1. Nucleoside-triphosphatase (ATP), EC 3.6.1.15, 3.6.1.3, 3.6.1.5, 3.6.1.8, 3.6.3.1, 3.6.3.10, 3.6.3.11, 3.6.3.12, 3.6.3.14, 3.6.3.15, 3.6.3.16, 3.6.3.17, 3.6.3.18, 3.6.3.19, 3.6.3.2, 3.6.3.20, 3.6.3.21, 3.6.3.22, 3.6.3.23, 3.6.3.24, 3.6.3.25, 3.6.3.26, 3.6.3.27, 3.6.3.28, 3.6.3.29, 3.6.3.3, 3.6.3.30, 3.6.3.31, 3.6.3.32, 3.6.3.33, 3.6.3.34, 3.6.3.35, 3.6.3.36, 3.6.3.37, 3.6.3.38, 3.6.3.39, 3.6.3.4, 3.6.3.40, 3.6.3.41, 3.6.3.42, 3.6.3.43, 3.6.3.44, 3.6.3.46, 3.6.3.47, 3.6.3.48, 3.6.3.49, 3.6.3.5, 3.6.3.50, 3.6.3.51, 3.6.3.52, 3.6.3.53, 3.6.3.54, 3.6.3.6, 3.6.3.7, 3.6.3.8, 3.6.3.9, 3.6.4.1, 3.6.4.10, 3.6.4.11, 3.6.4.12, 3.6.4.13, 3.6.4.2, 3.6.4.3, 3.6.4.4, 3.6.4.5, 3.6.4.6, 3.6.4.7, 3.6.4.8, 3.6.4.9
   ATP + H2O → ADP + H+ + Phosphate  (cytosol)
   Genes: NP_bin_55_GM000437
2. ATP maintenance requirement, EC 3.6.1.15, 3.6.1.3, 3.6.1.5
   ATP + H2O → ADP + H+ + Phosphate  (cytosol)

Valine, leucine and isoleucine degradation
1. 2-oxoisovalerate dehydrogenase (acylating; 4-methyl-2-oxopentaoate), EC 1.2.1.25
   4-Methyl-2-oxopentanoate + Coenzyme A + Nicotinamide adenine dinucleotide ⇌ CO2 + Isovaleryl-CoA + Nicotinamide adenine dinucleotide - reduced  (cytosol)
   Genes: NP_bin_55_GM000413 or NP_bin_55_GM000507 or (NP_bin_55_GM000507 and NP_bin_55_GM000508)
2. 2-oxoisovalerate dehydrogenase (acylating; 3-methyl-2-oxobutanoate), EC 1.2.1.25
   3-Methyl-2-oxobutanoate + Coenzyme A + Nicotinamide adenine dinucleotide → CO2 + Isobutyryl-CoA + Nicotinamide adenine dinucleotide - reduced  (cytosol)
   Genes: NP_bin_55_GM000413 or NP_bin_55_GM000507 or (NP_bin_55_GM000507 and NP_bin_55_GM000508)

D-Arginine and D-ornithine metabolism
1. ORNR
   Ornithine → D-Ornithine  (cytosol)
   Genes: NP_bin_55_GM001090

Gluconeogenesis
1. Pyruvate dehydrogenase (dihydrolipoamide) reversible, EC 2.3.1.12, 2.3.1.168
   S-Acetyldihydrolipoamide + Coenzyme A ⇌ Acetyl-CoA + Dihydrolipoamide  (cytosol)

TCA cycle
1. Pyruvate dehydrogenase (dihydrolipoamide dehydrogenase) reversible, EC 1.8.1.4
   Dihydrolipoamide + Nicotinamide adenine dinucleotide → H+ + Lipoamide + Nicotinamide adenine dinucleotide - reduced  (cytosol)
   Genes: NP_bin_55_GM000413

Vitamin B6 metabolism
1. Pyridoxamine-pyruvic transaminase
   Pyridoxamine + Pyruvate ⇌ L-Alanine + Pyridoxal  (cytosol)
2. Pyridoxine oxidase, EC 1.1.3.12, 1.4.3.5
   O2 + Pyridoxine → Hydrogen peroxide + Pyridoxal  (cytosol)
   Genes: NP_bin_55_GM000835

Starch and sucrose metabolism
1. PGMT_2
   Beta D Glucose 1 phosphate → D-Glucose 6-phosphate  (cytosol)
   Genes: NP_bin_55_GM000247

Stickland Reaction
1. PIBT
   Isobutyryl-CoA + Phosphate → Coenzyme A + Isobutanoylphosphate  (cytosol)
   Genes: NP_bin_55_GM001358
2. SR3
   ADP + H+ + Isobutanoylphosphate → ATP + Isobutyric acid  (cytosol)

Anaplerotic Reactions
1. Phosphoenolpyruvate carboxykinase, EC 4.1.1.49
   ATP + Oxaloacetate → ADP + CO2 + Phosphoenolpyruvate  (cytosol)
   Genes: NP_bin_55_GM000894

Propanoate metabolism
1. Propionyl-CoA carboxylase, EC 6.4.1.3
   ATP + Bicarbonate + Propanoyl-CoA → ADP + H+ + (S)-Methylmalonyl-CoA + Phosphate  (cytosol)
   Genes: NP_bin_55_GM000257

Vitamins and Cofactor Biosynthesis
1. Phosphopantothenate-cysteine ligase, EC 6.3.2.5
   D-4'-Phosphopantothenate + CTP + L-Cysteine → N-((R)-4-Phosphopantothenoyl)-L-cysteine + CDP + H+ + Phosphate  (cytosol)
   Genes: NP_bin_55_GM000985

CoA Biosynthesis
1. 4'-Phosphopantothenate:L-cysteine ligase, EC 6.3.2.5
   D-4'-Phosphopantothenate + ATP + L-Cysteine → N-((R)-4-Phosphopantothenoyl)-L-cysteine + AMP + H+ + Diphosphate  (cytosol)
   Genes: NP_bin_55_GM000985

Purine metabolism (De novo)
1. Phosphoribosylamine---glycine ligase, EC 6.3.4.13
   ATP + Glycine + 5-Phospho-beta-D-ribosylamine ⇌ ADP + N1-(5-Phospho-D-ribosyl)glycinamide + H+ + Phosphate  (cytosol)
   Genes: NP_bin_55_GM000896

Pyridoxine Metabolism
1. Pyridoxal oxidase, EC 1.4.3.5
   2 Hydrogen peroxide + Pyridoxamine → 2 H2O + Ammonium + 0.5 O2 + Pyridoxal  (cytosol)
   Genes: NP_bin_55_GM000835

Nucleotides
1. Sulfate adenylyltransferase, EC 2.7.7.4
   ATP + H+ + Sulfate → Adenosine 5'-phosphosulfate + Diphosphate  (cytosol)
   Genes: NP_bin_55_GM001111 or (NP_bin_55_GM001110 and NP_bin_55_GM001111)

Sulfur Cysteine and methionine metabolism
1. Ferredoxin-sulfite reductase, EC 1.8.7.1
   6 Reduced ferredoxin + 8 H+ + Sulfite → 6 Oxidized ferredoxin + 3 H2O + Hydrogen sulfide  (cytosol)

PEP-dependent transporter
1. UACCpts
   H2O [cytosol] + Phosphoenolpyruvate [cytosol] + UDP-N-acetyl-3-O-(1-carboxyvinyl)-D-glucosamine [extracellular space] → 3 H+ [cytosol] + Phosphate [cytosol] + Pyruvate [cytosol] + UDP-N-acetyl-3-O-(1-carboxyvinyl)-D-glucosamine [cytosol]

Aminosugar metabolism
1. UDP-N-acetyl-D-glucosamine 2-epimerase (Hydrolysis), EC 3.2.1.183, 5.1.3.14, 5.1.3.7
   H2O + UDP-N-acetyl-D-glucosamine ⇌ N-Acetyl-D-mannosamine + H+ + UDP  (cytosol)
   Genes: NP_bin_55_GM001293

Channel-type facilitator
1. Cation Diffusion Facilitator (Cdf) Tcdb:2.A.4.2.3
   Zinc [extracellular space] → Zinc [cytosol]
   Genes: NP_bin_55_GM000398 or NP_bin_55_GM000473